Peptidoglycan biosynthesis in an organism that the file does not name
Subsystem of Clostridium_sp_SS2_1 (ChildrenGutMicrobialGEMs), a genome-scale metabolic model of an organism that the file does not name. It holds 6 reactions.

1. Undecaprenyl-diphosphate phosphohydrolase, EC 3.6.1.27
   H2O + Bactoprenyl diphosphate -> H+ + Phosphate + Undecaprenylphosphate  (cytosol)

2. UDPMurAc(oyl-L-Ala-D-gamma-Glu-L-Lys-D-Ala-D-Ala):undecaprenyl-, EC 2.7.8.13
   UDP-N-acetylmuramoyl-L-alanyl-D-glutamyl-6-carboxy-L-lysyl-D-alanyl- D-alanine + Undecaprenylphosphate <-> UMP + Undecaprenyl-diphospho-N-acetylmuramoyl-L-alanyl-D-glutamyl-meso-2-6-diaminopimeloyl-D-alanyl-D-alanine  (cytosol)

3. UDPMurAc(oyl-L-Ala-D-gamma-Glu-L-Lys-D-Ala-D-Ala):undecaprenyl-, EC 2.7.8.13
   Undecaprenylphosphate + UDPMurAc(oyl-L-Ala-D-gamma-Glu-L-Lys-D-Ala-D-Ala) <-> UMP + MurAc(oyl-L-Ala-D-gamma-Glu-L-Lys-D-Ala-D-Ala)-diphospho- undecaprenol  (cytosol)

4. UDP-N-acetylglucosamine-N-acetylmuramyl-(pentapeptide)pyrophosphoryl-undecaprenol N-acetylglucosamine transferase, EC 2.4.1.227
   UDP-N-acetylglucosamine + MurAc(oyl-L-Ala-D-gamma-Glu-L-Lys-D-Ala-D-Ala)-diphospho- undecaprenol <-> Undecaprenyl-diphospho-N-acetylmuramoyl-(N-acetylglucosamine)-L-alanyl-gamma-D-glutamyl-L-lysyl-D-alanyl-D-alanine + UDP  (cytosol)

5. Undecaprenyl-diphospho-N-acetylmuramoyl-(N-acetylglucosamine)-, EC 6.3.1.2
   ATP + NH3 + Undecaprenyl-diphospho-N-acetylmuramoyl-(N-acetylglucosamine)-L-alanyl-gamma-D-glutamyl-L-lysyl-D-alanyl-D-alanine -> H+ + ADP + Phosphate + Undecaprenyl-diphospho-N-acetylmuramoyl-(N-acetylglucosamine)-L-alanyl-D-isoglutaminyl-L-lysyl-D-alanyl-D-alanine  (cytosol)

6. UDP-N-acetylglucosamine-N-acetylmuramyl-(pentapeptide)pyrophosphoryl-undecaprenol N-acetylglucosamine transferase, EC 2.4.1.227
   UDP-N-acetylglucosamine + Undecaprenyl-diphospho-N-acetylmuramoyl-L-alanyl-D-glutamyl-meso-2-6-diaminopimeloyl-D-alanyl-D-alanine <-> Undecaprenyl-diphospho-N-acetylmuramoyl--N-acetylglucosamine-L-ala-D-glu-meso-2-6-diaminopimeloyl-D-ala-D-ala + UDP  (cytosol)